One subsystem of Gut microbiome atlas model msp_0305, a genome-scale metabolic model of Roseburia sp. CAG:303 (metagenomic species pangenome msp_0305): 16 reactions.
The model file names no subsystems; reactions are grouped by the subsystem or pathway that their identifiers have in BiGG, VMH, KEGG or MetaCyc, so a group may be only a fragment of its pathway.

reaction | equation | compartment | EC | gene rule | PMID
(R)-Mevalonate:NAD+ oxidoreductase (CoA-acetylating) | 2 NAD + CoA + Mevalonic acid <-> 2 NADH + 2 H+ + HMG-CoA | cytosol | 1.1.1.88 | - | -
ATP:(R)-5-phosphomevalonate phosphotransferase | ATP + 5-phosphomevalonate <-> ADP + 5-diphosphomevalonate | cytosol | 2.7.4.2 | - | -
ATP:(R)-5-diphosphomevalonate carboxy-lyase (dehydrating) | ATP + 5-diphosphomevalonate -> ADP + Phosphate + CO2 + Isopentenyldiphosphate | cytosol | 4.1.1.33 | - | -
Isopentenyl-diphosphate delta3-delta2-isomerase | Isopentenyldiphosphate <-> DMAPP | cytosol | 5.3.3.2 | - | -
Dimethylallyl-diphosphate:isopentenyl-diphosphate | Isopentenyldiphosphate + DMAPP -> PPi + Geranyldiphosphate | cytosol | 2.5.1.1, 2.5.1.10, 2.5.1.29 | - | -
Geranyl-diphosphate:isopentenyl-diphosphate geranyltrans-transferase | Isopentenyldiphosphate + Geranyldiphosphate -> PPi + Farnesyldiphosphate | cytosol | 2.5.1.1, 2.5.1.10, 2.5.1.29 | - | -
trans,trans-Farnesyl-diphosphate:isopentenyl-diphosphate | Isopentenyldiphosphate + Farnesyldiphosphate -> PPi + Geranylgeranyl diphosphate | cytosol | 2.5.1.29 | - | -
decaprenyl synthase | 7 Isopentenyldiphosphate + Farnesyldiphosphate -> 7 PPi + all trans Decaprenyl diphosphate | cytosol | 2.5.1.91 | - | -
di-trans,poly-cis-Decaprenyl-diphosphate:isopentenyl-diphosphate | 7 Isopentenyldiphosphate + trans,trans,cis-Geranylgeranyl diphosphate -> 7 PPi + Bactoprenyl diphosphate | cytosol | 2.5.1.31 | - | -
CTP: 2-C-Methyl-D-erythritol 4-phosphate cytidylyltransferase | CTP + 2-C-methyl-D-erythritol4-phosphate <-> PPi + 4--cytidine5-diphospho-2-C-methyl-D-erythritol | cytosol | 2.7.7.60 | - | -
ATP: 4-(Cytidine 5'-diphospho)-2-C-methyl-D-erythritol | ATP + 4--cytidine5-diphospho-2-C-methyl-D-erythritol <-> ADP + 2-phospho-4--cytidine5-diphospho-2-C-methyl-D-erythritol | cytosol | 2.7.1.148 | - | -
2-Phospho-4-(cytidine 5'-diphospho)-2-C-methyl-D-erythritol | CMP + 2-C-methyl-D-erythritol2-4-cyclodiphosphate -> 2-phospho-4--cytidine5-diphospho-2-C-methyl-D-erythritol | cytosol | 4.6.1.12 | - | -
1-Deoxy-D-xylulose-5-phosphate isomeroreductase | NADP + 2-C-methyl-D-erythritol4-phosphate <-> NADPH + H+ + 1-deoxy-D-xylulose5-phosphate | cytosol | 1.1.1.267 | - | -
(E)-4-hydroxy-3-methylbut-2-en-1-yl-diphosphate:oxidized ferredoxinoxidoreductase (hydrating) | 2-C-methyl-D-erythritol2-4-cyclodiphosphate + 2 Reducedferredoxin <-> H2O + 1-Hydroxy-2-methyl-2-butenyl 4-diphosphate + 2 Oxidizedferredoxin | cytosol | 1.17.7.1 | - | -
isopentenyl-diphosphate:NAD(P)+ oxidoreductase | NADPH + H+ + 1-Hydroxy-2-methyl-2-butenyl 4-diphosphate -> H2O + NADP + Isopentenyldiphosphate | cytosol | 1.17.1.2 | - | -
1-hydroxy-2-methyl-2-(E)-butenyl 4-diphosphate reductase (dmpp) | NADH + H+ + 1-Hydroxy-2-methyl-2-butenyl 4-diphosphate -> H2O + NAD + DMAPP | cytosol | 1.17.1.2 | - | -

Subsystem: Terpenoid backbone biosynthesis